benzimidazolyl adenosylcobamide biosynthesis from adenosylcobinamide-GDP in an organism or community that the file does not name
Subsystem of DL (cumbof/muODE), a genome-scale metabolic model of an organism or community that the file does not name. It holds 6 reactions and 2 genes.

1. Nicotinate-nucleotide:dimethylbenzimidazole phospho-D-ribosyltransferase, EC 2.4.2.21
   Nicotinate ribonucleotide + Dimethylbenzimidazole ⇌ H+ + Niacin + alpha-Ribazole 5'-phosphate  (cytosol)
   Genes: CP102280_1_751
   KEGG R04148; MetaNetX MNXR101979

2. alpha-ribazole 5-phosphate phosphatase, EC 3.1.3.73
   H2O + alpha-Ribazole 5'-phosphate → Phosphate + alpha-Ribazole  (cytosol)
   KEGG R04594; MetaNetX MNXR104116

3. Adenosylcobalamin 5'-phosphate synthase, EC 2.7.8.26
   alpha-Ribazole + Adenosylcobinamide-GDP ⇌ H+ + GMP + Calomide  (cytosol)
   Genes: CP102280_1_753
   KEGG R05223; MetaNetX MNXR95469

4. Nicotinate-nucleotide 5-hydroxybenzimidazole phosphoribosyltransferase, EC 2.4.2.21
   Nicotinate ribonucleotide + 5-hydroxybenzimidazole → H+ + Niacin + N1-(5-Phospho-alpha-D-ribosyl)-5-hydroxybenzimidazole  (cytosol)
   Genes: CP102280_1_751

5. adenosylcobinamide-GDP ribazoletransferase, EC 2.7.8.26
   Adenosylcobinamide-GDP + N1-(5-Phospho-alpha-D-ribosyl)-5-hydroxybenzimidazole → H+ + GMP + Coalpha-[alpha-(5-hydroxybenzimidazolyl)]-Cobeta-adenosylcobamide 5'-phosphate  (cytosol)
   Genes: CP102280_1_753

6. adenosylcobalamin/?-ribazole phosphatase, EC 3.1.3.73
   H2O + Coalpha-[alpha-(5-hydroxybenzimidazolyl)]-Cobeta-adenosylcobamide 5'-phosphate → Phosphate + Coalpha-[alpha-(5-hydroxybenzimidazolyl)]-Cobeta-adenosylcobamide  (cytosol)

Genes: CP102280_1_751, CP102280_1_753